AUG15_reduced_model_CF_ZeLa_P8_Bio145 (LewisLabUCSD/iCHO3K): CARNITINE SHUTTLE
Organism: an organism or community that the file does not name
3 reactions and 2 genes.

- octanoyl carnitine [cytosol] -> octanoyl carnitine [mitochondrion]. C8:0 acylcarnitine transport to mitochondria, encoded by Slc25a20.
- acetyl-coa + l-carnitine <-> coenzyme a + o acetylcarnitine c9h17no4 in the cytosol. carnitine O-acetyltransferase (EC 2.3.1.7), encoded by Crat.
- Malonylcarnitine [cytosol] -> Malonylcarnitine [mitochondrion]. Malonyl carnitine transport into mitochondria, encoded by Slc25a20.

Genes: Slc25a20, Crat